iMAC868 (jplfaria/play): Tetrahydramethanopterin Biosynthesis
Organism: Methanosarcina acetivorans C2A
14 reactions and 7 genes.
The model file names no subsystems; reactions are grouped by the subsystem or pathway that their identifiers have in BiGG, VMH, KEGG or MetaCyc, so a group may be only a fragment of its pathway.

- H2O + 7,8-dihydronepterin 2' :3'-cyclicphosphate => H+ + Dihydroneopterin monophosphate in the cytosol. 7,8-dihydronepterin 2' :3'-cyclicphosphate hydrolase, no gene assigned.
- 5-Phospho-alpha-D-ribose 1-diphosphate + 4-Aminobenzoate + H+ => 4-(B-D-ribofuranosyl)aminobenzene 5'-phosphate + CO2 + Diphosphate in the cytosol. beta-ribofuranosylaminobenzene 5'-phosphate synthase, encoded by MA_RS01795 or MA_RS20900.
- 4-(B-D-ribofuranosyl)aminobenzene 5'-phosphate + H+ + 6-hydroxymethyl-dihydropterin pyrophosphate => 7,8-dihydropterin-6-ylmethyl-4-(B-D-ribofuranosyl) aminobenzene 5'-phosphate + Diphosphate in the cytosol. 7,8 dihydropteroate synthase (methanopterin), encoded by MA_RS10145 or MA_RS10225 or MA_RS17855 or MA_RS23030.
- Coenzyme ferredoxin 420-2 (reduced) + 7,8-dihydropterin-6-ylmethyl-4-(B-D-ribofuranosyl) aminobenzene 5'-phosphate => 7,8-dihydropterin-6-ylmethyl-1-(4-aminophenyl)-1-deoxy-D-ribitol 5'-phosphate + H+ + Coenzyme ferredoxin 420-2 (oxidized) in the cytosol. tetrahydromethanopterin synthesis reaction 9, no gene assigned.
- 7,8-dihydropterin-6-ylmethyl-1-(4-aminophenyl)-1-deoxy-D-ribitol 5'-phosphate + H2O => Phosphate + 7,8-dihydropterin-6-ylmethyl-1-(4-aminophenyl)-1-deoxy-D-ribitol in the cytosol. tetrahydromethanopterin synthesis reaction 10, no gene assigned.
- 5-Phospho-alpha-D-ribose 1-diphosphate + 7,8-dihydropterin-6-ylmethyl-1-(4-aminophenyl)-1-deoxy-D-ribitol => 7,8-dihydropterin-6-ylmethyl-1-(4-aminophenyl)-1-deoxy-5-[1-A-D-ribofuranosyl 5'-phosphate]-D-ribitol + Diphosphate in the cytosol. tetrahydromethanopterin synthesis reaction 11, no gene assigned.
- ATP C10H12N5O13P3 + 7,8-dihydropterin-6-ylmethyl-1-(4-aminophenyl)-1-deoxy-5-[1-A-D-ribofuranosyl 5'-phosphate]-D-ribitol => ADP C10H12N5O10P2 + 7,8-dihydropterin-6-ylmethyl-1-(4-aminophenyl)-1-deoxy-5-[1-A-D-ribofuranosyl 5'-diphosphate]-D-ribitol in the cytosol. tetrahydromethanopterin synthesis reaction 12, no gene assigned.
- 7,8-dihydropterin-6-ylmethyl-1-(4-aminophenyl)-1-deoxy-5-[1-A-D-ribofuranosyl 5'-diphosphate]-D-ribitol + ATP C10H12N5O13P3 => ADP C10H12N5O10P2 + 7,8-dihydropterin-6-ylmethyl-1-(4-aminophenyl)-1-deoxy-5-[1-A-D-ribofuranosyl 5'-triphosphate]-D-ribitol in the cytosol. tetrahydromethanopterin synthesis reaction 13, no gene assigned.
- (S)-2-Hydroxyglutarate + 7,8-dihydropterin-6-ylmethyl-1-(4-aminophenyl)-1-deoxy-5-[1-A-D-ribofuranosyl 5'-triphosphate]-D-ribitol => Diphosphate + Didemethylated 7,8-dihydromethanopterin in the cytosol. tetrahydromethanopterin synthesis reaction 14, no gene assigned.
- S-Adenosyl-L-methionine + Didemethylated 7,8-dihydromethanopterin => Monomethylated 7,8-dihydromethanoterin + H+ + S-Adenosyl-L-homocysteine in the cytosol. tetrahydromethanopterin synthesis reaction 15, no gene assigned.
- Monomethylated 7,8-dihydromethanoterin + S-Adenosyl-L-methionine => 7,8-dihydromethanopterin + H+ + S-Adenosyl-L-homocysteine in the cytosol. tetrahydromethanopterin synthesis reaction 16, no gene assigned.
- 7,8-dihydromethanopterin + Coenzyme ferredoxin 420-2 (reduced) => 5,6,7,8-tetrahydromethanopterin + H+ + Coenzyme ferredoxin 420-2 (oxidized) in the cytosol. dihydromethanoterin reductase, no gene assigned.
- 5,6,7,8-tetrahydromethanopterin + L-Glutamate + ATP C10H12N5O13P3 => Tetrahydrosarcinapterin + ADP C10H12N5O10P2 + Phosphate + H+ in the cytosol. tetrahydromethanopterin glutamate lyase (ATP) (EC 6.3.2.33), encoded by mptN.
- 5,6,7,8-tetrahydromethanopterin + L-Glutamate + GTP C10H12N5O14P3 => Tetrahydrosarcinapterin + GDP C10H12N5O11P2 + H+ + Phosphate in the cytosol. tetrahydromethanopterin glutamate lyase (GTP), encoded by mptN.